Arnold2014_fum2_Cntl_Loopless_100220 (HAHerrmann/FluxSamplingCol0Fum2): GMP synthesis
Organism: Arabidopsis thaliana
3 reactions and 5 genes.

1. AMP deaminase, EC 3.5.4.6
   Adenosine 5-phosphate + H+, proton + H2O, water → Inosine 5-phosphate + Ammonia  (cytosol)
   Genes: 2*(FAC1 [AT2G38280]) Closed in the default model.

2. IMP dehydrogenase, EC 1.1.1.205
   Nicotinamide adenine dinucleotide + Inosine 5-phosphate + H2O, water → Xanthosine 5-phosphate + Nicotinamide adenine dinucleotide - reduced  (cytosol)
   Genes: AT1G79470 or AT1G16350 Closed in the default model.

3. GMP synthase, EC 6.3.5.2
   Adenosine triphosphate + Xanthosine 5-phosphate + Glutamine + H2O, water → Guanosine 5-phosphate + Glutamate + Adenosine 5-phosphate + H+, proton + Diphosphate, Pyrophosphate  (cytosol)
   Genes: AT1G63660 Closed in the default model.

Genes: 2*, FAC1, AT1G79470, AT1G16350, AT1G63660